Solanum_tuberosum_SEED_model (dengxiao01/model_contorl): Transport
Organism: Solanum tuberosum
248 reactions and 41 genes.
The model file names no subsystems; reactions are grouped by the subsystem or pathway that their identifiers have in BiGG, VMH, KEGG or MetaCyc, so a group may be only a fragment of its pathway.

reaction | equation | compartment | EC | gene rule | PMID
rxn05206_c0: Potassium uptake | K+ [extracellular_0] <-> K+ [cytosol_0] | several | 1.A.1.-.- | unknown gene | -
rxn05218_d0: Glycine transporter | Glycine [stroma_0] <-> Glycine [cytosol_0] | several | - | unknown gene | -
rxn05218_m0: Glycine transporter | Glycine [mitochondria_0] <-> Glycine [cytosol_0] | several | - | unknown gene | -
rxn05218_x0: Glycine transporter | Glycine [peroxisome_0] <-> Glycine [cytosol_0] | several | - | unknown gene | -
rxn05220_d0: Asparagine uptake | L-Asparagine [stroma_0] <-> L-Asparagine [cytosol_0] | several | - | unknown gene | -
rxn05220_m0: Asparagine uptake | L-Asparagine [mitochondria_0] <-> L-Asparagine [cytosol_0] | several | - | unknown gene | -
rxn05220_x0: Asparagine uptake | L-Asparagine [peroxisome_0] <-> L-Asparagine [cytosol_0] | several | - | unknown gene | -
rxn05222_d0: tryptophan uptake | L-Tryptophan [stroma_0] <-> L-Tryptophan [cytosol_0] | several | - | unknown gene | -
rxn05222_m0: tryptophan uptake | L-Tryptophan [mitochondria_0] <-> L-Tryptophan [cytosol_0] | several | - | unknown gene | -
rxn05222_x0: tryptophan uptake | L-Tryptophan [peroxisome_0] <-> L-Tryptophan [cytosol_0] | several | - | unknown gene | -
rxn05224_d0: Riboflavin permease | Riboflavin [stroma_0] <-> Riboflavin [cytosol_0] | several | - | unknown gene | -
rxn05224_m0: Riboflavin permease | Riboflavin [mitochondria_0] <-> Riboflavin [cytosol_0] | several | - | unknown gene | -
rxn05238_c0: sulfate permease | Sulfate [extracellular_0] <-> Sulfate [cytosol_0] | several | - | unknown gene | -
rxn05238_d0: sulfate permease | Sulfate [stroma_0] <-> Sulfate [cytosol_0] | several | - | unknown gene | -
rxn05238_v0: sulfate permease | Sulfate [vacuole_0] <-> Sulfate [cytosol_0] | several | - | unknown gene | -
rxn05245_d0: Branched chain amino acid:H+ symporter (Valine) | L-Valine [stroma_0] <-> L-Valine [cytosol_0] | several | - | unknown gene | -
rxn05245_m0: Branched chain amino acid:H+ symporter (Valine) | L-Valine [mitochondria_0] <-> L-Valine [cytosol_0] | several | - | unknown gene | -
rxn05245_x0: Branched chain amino acid:H+ symporter (Valine) | L-Valine [peroxisome_0] <-> L-Valine [cytosol_0] | several | - | unknown gene | -
rxn05319_c0: H2Ot5 | H2O [extracellular_0] <-> H2O [cytosol_0] | several | - | unknown gene | -
rxn05319_d0: H2Ot5 | H2O [stroma_0] <-> H2O [cytosol_0] | several | - | unknown gene | -
rxn05319_m0: H2Ot5 | H2O [mitochondria_0] <-> H2O [cytosol_0] | several | - | unknown gene | -
rxn05319_v0: H2Ot5 | H2O [vacuole_0] <-> H2O [cytosol_0] | several | - | unknown gene | -
rxn05319_x0: H2Ot5 | H2O [peroxisome_0] <-> H2O [cytosol_0] | several | - | unknown gene | -
rxn05467_c0: CO2 transporter via diffusion | CO2 [extracellular_0] <-> CO2 [cytosol_0] | several | - | unknown gene | -
rxn05467_d0: CO2 transporter via diffusion d0 | CO2 [stroma_0] <-> CO2 [cytosol_0] | several | - | unknown gene | -
rxn05467_m0: CO2 transporter via diffusion m0 | CO2 [mitochondria_0] <-> CO2 [cytosol_0] | several | - | unknown gene | -
rxn05468_c0: O2 transport via diffusion | O2 [extracellular_0] <-> O2 [cytosol_0] | several | - | unknown gene | -
rxn05468_d0: O2 transport via diffusion | O2 [stroma_0] <-> O2 [cytosol_0] | several | - | unknown gene | -
rxn05468_m0: O2 transport via diffusion | O2 [mitochondria_0] <-> O2 [cytosol_0] | several | - | unknown gene | -
rxn05468_x0: O2 transport via diffusion | O2 [peroxisome_0] <-> O2 [cytosol_0] | several | - | unknown gene | -
rxn05667_c0: Urea transport via facilitate diffusion | Urea [extracellular_0] <-> Urea [cytosol_0] | several | - | unknown gene | -
rxn05667_d0: Urea transport via facilitate diffusion | Urea [stroma_0] <-> Urea [cytosol_0] | several | - | unknown gene | -
rxn05667_m0: Urea transport via facilitate diffusion | Urea [mitochondria_0] <-> Urea [cytosol_0] | several | - | unknown gene | -
rxn08155_d0: L-arginine transport via diffusion (extracellular to periplasm) | L-Arginine [stroma_0] <-> L-Arginine [cytosol_0] | several | - | unknown gene | -
rxn08155_m0: L-arginine transport via diffusion (extracellular to periplasm) | L-Arginine [mitochondria_0] <-> L-Arginine [cytosol_0] | several | - | unknown gene | -
rxn08155_x0: L-arginine transport via diffusion (extracellular to periplasm) | L-Arginine [peroxisome_0] <-> L-Arginine [cytosol_0] | several | - | unknown gene | -
rxn08233_c0: Chlorideproton antiport | H+ [extracellular_0] + 2 Cl- [cytosol_0] <-> H+ [cytosol_0] + 2 Cl- [extracellular_0] | several | - | unknown gene | -
rxn08236_d0: CMP transport via diffusion (extracellular to periplasm) | CMP [stroma_0] <-> CMP [cytosol_0] | several | - | unknown gene | -
rxn08236_m0: CMP transport via diffusion (extracellular to periplasm) | CMP [mitochondria_0] <-> CMP [cytosol_0] | several | - | unknown gene | -
rxn08236_v0: CMP transport via diffusion (extracellular to periplasm) | CMP [vacuole_0] <-> CMP [cytosol_0] | several | - | unknown gene | -
rxn08284_d0: L-cysteine transport via diffusion (extracellular to periplasm) | L-Cysteine [stroma_0] <-> L-Cysteine [cytosol_0] | several | - | unknown gene | -
rxn08284_m0: L-cysteine transport via diffusion (extracellular to periplasm) | L-Cysteine [mitochondria_0] <-> L-Cysteine [cytosol_0] | several | - | unknown gene | -
rxn08525_d0: formate transport via diffusion (extracellular to periplasm) | Formate [stroma_0] <-> Formate [cytosol_0] | several | - | unknown gene | -
rxn08525_m0: formate transport via diffusion (extracellular to periplasm) | Formate [mitochondria_0] <-> Formate [cytosol_0] | several | - | unknown gene | -
rxn08525_v0: formate transport via diffusion (extracellular to periplasm) | Formate [vacuole_0] <-> Formate [cytosol_0] | several | - | unknown gene | -
rxn08525_x0: formate transport via diffusion (extracellular to periplasm) | Formate [peroxisome_0] <-> Formate [cytosol_0] | several | - | unknown gene | -
rxn08633_d0: L-glutamate transport via diffusion (extracellular to periplasm) | L-Glutamate [stroma_0] <-> L-Glutamate [cytosol_0] | several | - | unknown gene | -
rxn08633_m0: L-glutamate transport via diffusion (extracellular to periplasm) | L-Glutamate [mitochondria_0] <-> L-Glutamate [cytosol_0] | several | - | unknown gene | -
rxn08633_x0: L-glutamate transport via diffusion (extracellular to periplasm) | L-Glutamate [peroxisome_0] <-> L-Glutamate [cytosol_0] | several | - | unknown gene | -
rxn08680_d0: GTP transport via diffusion (extracellular to periplasm) | GTP [stroma_0] <-> GTP [cytosol_0] | several | - | unknown gene | -
rxn08680_m0: GTP transport via diffusion (extracellular to periplasm) | GTP [mitochondria_0] <-> GTP [cytosol_0] | several | - | unknown gene | -
rxn08680_v0: GTP transport via diffusion (extracellular to periplasm) | GTP [vacuole_0] <-> GTP [cytosol_0] | several | - | unknown gene | -
rxn08689_d0: h2s transport (periplasm) | H2S [stroma_0] <-> H2S [cytosol_0] | several | - | unknown gene | -
rxn08689_m0: h2s transport (periplasm) | H2S [mitochondria_0] <-> H2S [cytosol_0] | several | - | unknown gene | -
rxn08704_d0: Hexadecanoate transport via facilitated irreversible diffusion (extracellular to periplasm) | Palmitate [stroma_0] <-> Palmitate [cytosol_0] | several | - | unknown gene | -
rxn08721_d0: L-histidine transport via diffusion (extracellular to periplasm) | L-Histidine [stroma_0] <-> L-Histidine [cytosol_0] | several | - | unknown gene | -
rxn08721_m0: L-histidine transport via diffusion (extracellular to periplasm) | L-Histidine [mitochondria_0] <-> L-Histidine [cytosol_0] | several | - | unknown gene | -
rxn08721_x0: L-histidine transport via diffusion (extracellular to periplasm) | L-Histidine [peroxisome_0] <-> L-Histidine [cytosol_0] | several | - | unknown gene | -
rxn08730_c0: proton transport via diffusion (extracellular to periplasm) | H+ [extracellular_0] <-> H+ [cytosol_0] | several | - | unknown gene | -
rxn08730_d0: proton transport via diffusion (extracellular to periplasm) | H+ [stroma_0] <-> H+ [cytosol_0] | several | - | unknown gene | -
rxn08730_m0: proton transport via diffusion (extracellular to periplasm) | H+ [mitochondria_0] <-> H+ [cytosol_0] | several | - | unknown gene | -
rxn08730_v0: proton transport via diffusion (extracellular to periplasm) | H+ [vacuole_0] <-> H+ [cytosol_0] | several | - | unknown gene | -
rxn08747_d0: L-isoleucine transport via diffusion (extracellular to periplasm) | L-Isoleucine [stroma_0] <-> L-Isoleucine [cytosol_0] | several | - | unknown gene | -
rxn08747_m0: L-isoleucine transport via diffusion (extracellular to periplasm) | L-Isoleucine [mitochondria_0] <-> L-Isoleucine [cytosol_0] | several | - | unknown gene | -
rxn08747_x0: L-isoleucine transport via diffusion (extracellular to periplasm) | L-Isoleucine [peroxisome_0] <-> L-Isoleucine [cytosol_0] | several | - | unknown gene | -
rxn08749_d0: IMP transport via diffusion (extracellular to periplasm) | IMP [stroma_0] <-> IMP [cytosol_0] | several | - | unknown gene | -
rxn08786_d0: L-leucine transport via diffusion (extracellular to periplasm) | L-Leucine [stroma_0] <-> L-Leucine [cytosol_0] | several | - | unknown gene | -
rxn08786_m0: L-leucine transport via diffusion (extracellular to periplasm) | L-Leucine [mitochondria_0] <-> L-Leucine [cytosol_0] | several | - | unknown gene | -
rxn08786_x0: L-leucine transport via diffusion (extracellular to periplasm) | L-Leucine [peroxisome_0] <-> L-Leucine [cytosol_0] | several | - | unknown gene | -
rxn08856_d0: L-lysine transport via diffusion (extracellular to periplasm) | L-Lysine [stroma_0] <-> L-Lysine [cytosol_0] | several | - | unknown gene | -
rxn08856_m0: L-lysine transport via diffusion (extracellular to periplasm) | L-Lysine [mitochondria_0] <-> L-Lysine [cytosol_0] | several | - | unknown gene | -
rxn08856_x0: L-lysine transport via diffusion (extracellular to periplasm) | L-Lysine [peroxisome_0] <-> L-Lysine [cytosol_0] | several | - | unknown gene | -
rxn08920_d0: L-methionine transport via diffusion (extracellular to periplasm) | L-Methionine [stroma_0] <-> L-Methionine [cytosol_0] | several | - | unknown gene | -
rxn08920_m0: L-methionine transport via diffusion (extracellular to periplasm) | L-Methionine [mitochondria_0] <-> L-Methionine [cytosol_0] | several | - | unknown gene | -
rxn08920_x0: L-methionine transport via diffusion (extracellular to periplasm) | L-Methionine [peroxisome_0] <-> L-Methionine [cytosol_0] | several | - | unknown gene | -
rxn08999_c0: nitrite transport via diffusion (extracellular to periplasm) | Nitrite [extracellular_0] <-> Nitrite [cytosol_0] | several | - | unknown gene | -
rxn08999_d0: nitrite transport via diffusion (extracellular to periplasm) | Nitrite [stroma_0] <-> Nitrite [cytosol_0] | several | - | unknown gene | -
rxn08999_m0: nitrite transport via diffusion (extracellular to periplasm) | Nitrite [mitochondria_0] <-> Nitrite [cytosol_0] | several | - | unknown gene | -
rxn09005_c0: nitrate transport via diffusion (extracellular to periplasm) | Nitrate [extracellular_0] <-> Nitrate [cytosol_0] | several | - | unknown gene | -
rxn09005_d0: nitrate transport via diffusion (extracellular to periplasm) | Nitrate [stroma_0] <-> Nitrate [cytosol_0] | several | - | unknown gene | -
rxn09005_m0: nitrate transport via diffusion (extracellular to periplasm) | Nitrate [mitochondria_0] <-> Nitrate [cytosol_0] | several | - | unknown gene | -
rxn09034_d0: Octadecanoate transport via facilitated irreversible diffusion (extracellular to periplasm) | ocdca [stroma_0] <-> ocdca [cytosol_0] | several | - | unknown gene | -
rxn09048_d0: ornithine transport via diffusion (extracellular to periplasm) | Ornithine [cytosol_0] <-> Ornithine [stroma_0] | several | - | unknown gene | -
rxn09048_m0: ornithine transport via diffusion (extracellular to periplasm) | Ornithine [cytosol_0] <-> Ornithine [mitochondria_0] | several | - | unknown gene | -
rxn09048_x0: ornithine transport via diffusion (extracellular to periplasm) | Ornithine [cytosol_0] <-> Ornithine [peroxisome_0] | several | - | unknown gene | -
rxn09050_m0: Orotate transport via diffusion (extracellular to periplasm) | Orotate [mitochondria_0] <-> Orotate [cytosol_0] | several | - | unknown gene | -
rxn09118_d0: L-phenylalanine transport via diffusion (extracellular to periplasm) | L-Phenylalanine [stroma_0] <-> L-Phenylalanine [cytosol_0] | several | - | unknown gene | -
rxn09118_m0: L-phenylalanine transport via diffusion (extracellular to periplasm) | L-Phenylalanine [mitochondria_0] <-> L-Phenylalanine [cytosol_0] | several | - | unknown gene | -
rxn09118_x0: L-phenylalanine transport via diffusion (extracellular to periplasm) | L-Phenylalanine [peroxisome_0] <-> L-Phenylalanine [cytosol_0] | several | - | unknown gene | -
rxn09121_c0: phosphate transport via diffusion (extracellular to periplasm) | Phosphate [extracellular_0] <-> Phosphate [cytosol_0] | several | - | unknown gene | -
rxn09121_d0: phosphate transport via diffusion (extracellular to periplasm) | Phosphate [stroma_0] <-> Phosphate [cytosol_0] | several | - | unknown gene | -
rxn09121_m0: phosphate transport via diffusion (extracellular to periplasm) | Phosphate [mitochondria_0] <-> Phosphate [cytosol_0] | several | - | unknown gene | -
rxn09193_d0: L-proline transport via diffusion (extracellular to periplasm) | L-Proline [stroma_0] <-> L-Proline [cytosol_0] | several | - | unknown gene | -
rxn09193_m0: L-proline transport via diffusion (extracellular to periplasm) | L-Proline [mitochondria_0] <-> L-Proline [cytosol_0] | several | - | unknown gene | -
rxn09193_x0: L-proline transport via diffusion (extracellular to periplasm) | L-Proline [peroxisome_0] <-> L-Proline [cytosol_0] | several | - | unknown gene | -
rxn09248_d0: L-serine transport via diffusion (extracellular to periplasm) | L-Serine [stroma_0] <-> L-Serine [cytosol_0] | several | - | unknown gene | -
rxn09248_m0: L-serine transport via diffusion (extracellular to periplasm) | L-Serine [mitochondria_0] <-> L-Serine [cytosol_0] | several | - | unknown gene | -
rxn09248_x0: L-serine transport via diffusion (extracellular to periplasm) | L-Serine [peroxisome_0] <-> L-Serine [cytosol_0] | several | - | unknown gene | -
rxn09275_c0: sucrose transport transport via diffusion (extracellular to periplasm) | Sucrose [extracellular_0] <-> Sucrose [cytosol_0] | several | - | unknown gene | -
rxn09275_d0: sucrose transport transport via diffusion (extracellular to periplasm) | Sucrose [stroma_0] <-> Sucrose [cytosol_0] | several | - | unknown gene | -
rxn09275_v0: sucrose transport transport via diffusion (extracellular to periplasm) | Sucrose [vacuole_0] <-> Sucrose [cytosol_0] | several | - | unknown gene | -
rxn09300_d0: Thiamine transport via diffusion (extracellular to periplasm) | Thiamin [stroma_0] <-> Thiamin [cytosol_0] | several | - | unknown gene | -
rxn09307_d0: L-threonine transport via diffusion (extracellular to periplasm) | L-Threonine [stroma_0] <-> L-Threonine [cytosol_0] | several | - | unknown gene | -
rxn09307_m0: L-threonine transport via diffusion (extracellular to periplasm) | L-Threonine [mitochondria_0] <-> L-Threonine [cytosol_0] | several | - | unknown gene | -
rxn09307_x0: L-threonine transport via diffusion (extracellular to periplasm) | L-Threonine [peroxisome_0] <-> L-Threonine [cytosol_0] | several | - | unknown gene | -
rxn09339_d0: L-tyrosine transport via diffusion (extracellular to periplasm) | L-Tyrosine [stroma_0] <-> L-Tyrosine [cytosol_0] | several | - | unknown gene | -
rxn09339_m0: L-tyrosine transport via diffusion (extracellular to periplasm) | L-Tyrosine [mitochondria_0] <-> L-Tyrosine [cytosol_0] | several | - | unknown gene | -
rxn09339_x0: L-tyrosine transport via diffusion (extracellular to periplasm) | L-Tyrosine [peroxisome_0] <-> L-Tyrosine [cytosol_0] | several | - | unknown gene | -
rxn09366_d0: uracil transport via diffusion (extracellular to periplasm) | Uracil [stroma_0] <-> Uracil [cytosol_0] | several | - | unknown gene | -
rxn09686_d0: dTTP reversible uniport | TTP [stroma_0] <-> TTP [cytosol_0] | several | - | unknown gene | -
rxn09686_m0: dTTP reversible uniport | TTP [mitochondria_0] <-> TTP [cytosol_0] | several | - | unknown gene | -
rxn09686_v0: dTTP reversible uniport | TTP [vacuole_0] <-> TTP [cytosol_0] | several | - | unknown gene | -
rxn09711_d0: Transport of tetrahydrofolate mitochondrial d0 | Tetrahydrofolate [stroma_0] <-> Tetrahydrofolate [cytosol_0] | several | - | PGSC0003DMT400082086 or PGSC0003DMT400009091 or PGSC0003DMT400042051 | -
rxn09711_m0: Transport of tetrahydrofolate mitochondrial m0 | Tetrahydrofolate [mitochondria_0] <-> Tetrahydrofolate [cytosol_0] | several | - | PGSC0003DMT400082086 or PGSC0003DMT400009091 or PGSC0003DMT400042051 | -
rxn09711_v0: Transport of tetrahydrofolate mitochondrial v0 | Tetrahydrofolate [vacuole_0] <-> Tetrahydrofolate [cytosol_0] | several | - | PGSC0003DMT400082086 or PGSC0003DMT400009091 or PGSC0003DMT400042051 | -
rxn09717_m0: Transport of pyruvate mitochondrial m0 | Pyruvate [mitochondria_0] + H+ [mitochondria_0] <-> Pyruvate [cytosol_0] + H+ [cytosol_0] | several | - | PGSC0003DMT400014840 or PGSC0003DMT400031938 | -
rxn09736_c0: NH3 mitochondrial transport | NH3 [extracellular_0] <-> NH3 [cytosol_0] | several | - | unknown gene | -
rxn09736_d0: NH3 mitochondrial transport | NH3 [stroma_0] <-> NH3 [cytosol_0] | several | - | unknown gene | -
rxn09736_m0: NH3 mitochondrial transport | NH3 [mitochondria_0] <-> NH3 [cytosol_0] | several | - | unknown gene | -
rxn09777_d0: Tricarboxylate transport protein d0 | Citrate [stroma_0] + Isocitrate [cytosol_0] <-> Citrate [cytosol_0] + Isocitrate [stroma_0] | several | - | unknown gene | -
rxn09777_m0: Tricarboxylate transport protein m0 | Citrate [mitochondria_0] + Isocitrate [cytosol_0] <-> Citrate [cytosol_0] + Isocitrate [mitochondria_0] | several | - | unknown gene | -
rxn09777_x0: Tricarboxylate transport protein x0 | Citrate [peroxisome_0] + Isocitrate [cytosol_0] <-> Citrate [cytosol_0] + Isocitrate [peroxisome_0] | several | - | unknown gene | -
rxn09784_d0: S-Adenosyl-L-methionine reversible transport, mitochondrial | S-Adenosyl-L-methionine [stroma_0] <-> S-Adenosyl-L-methionine [cytosol_0] | several | - | unknown gene | -
rxn09784_m0: S-Adenosyl-L-methionine reversible transport, mitochondrial | S-Adenosyl-L-methionine [mitochondria_0] <-> S-Adenosyl-L-methionine [cytosol_0] | several | - | unknown gene | -
rxn09785_d0: Transport of S adenosyl L homocysteine mitochondrial d0 | S-Adenosyl-homocysteine [stroma_0] <-> S-Adenosyl-homocysteine [cytosol_0] | several | - | unknown gene | -
rxn09785_m0: Transport of S adenosyl L homocysteine mitochondrial m0 | S-Adenosyl-homocysteine [mitochondria_0] <-> S-Adenosyl-homocysteine [cytosol_0] | several | - | unknown gene | -
rxn09792_m0: 4-Hydroxybenzoate mitochondrial transport | 4-Hydroxybenzoate [mitochondria_0] <-> 4-Hydroxybenzoate [cytosol_0] | several | - | unknown gene | -
rxn09794_d0: 4-Aminobenzoate mitochondrial transport via diffusion | ABEE [stroma_0] <-> ABEE [cytosol_0] | several | - | unknown gene | -
rxn09794_m0: 4-Aminobenzoate mitochondrial transport via diffusion | ABEE [mitochondria_0] <-> ABEE [cytosol_0] | several | - | unknown gene | -
rxn09817_d0: (S)-Dihydrooroate nuclear transport | S-Dihydroorotate [stroma_0] <-> S-Dihydroorotate [cytosol_0] | several | - | unknown gene | -
rxn09817_m0: (S)-Dihydrooroate nuclear transport | S-Dihydroorotate [mitochondria_0] <-> S-Dihydroorotate [cytosol_0] | several | - | unknown gene | -
rxn09839_d0: glyoxylate transport, peroxisomal | Glyoxalate [stroma_0] <-> Glyoxalate [cytosol_0] | several | - | unknown gene | -
rxn09839_m0: glyoxylate transport, peroxisomal | Glyoxalate [mitochondria_0] <-> Glyoxalate [cytosol_0] | several | - | unknown gene | -
rxn09839_x0: glyoxylate transport, peroxisomal | Glyoxalate [peroxisome_0] <-> Glyoxalate [cytosol_0] | several | - | unknown gene | -
rxn10480_c0: CO transporter via diffusion | CO [extracellular_0] <-> CO [cytosol_0] | several | - | unknown gene | -
rxn10480_d0: CO transporter via diffusion | CO [stroma_0] <-> CO [cytosol_0] | several | - | unknown gene | -
rxn10480_m0: CO transporter via diffusion | CO [mitochondria_0] <-> CO [cytosol_0] | several | - | unknown gene | -
rxn10480_v0: CO transporter via diffusion | CO [vacuole_0] <-> CO [cytosol_0] | several | - | unknown gene | -
rxn10480_x0: CO transporter via diffusion | CO [peroxisome_0] <-> CO [cytosol_0] | several | - | unknown gene | -
rxn10826_d0: H2CO3 transport | H2CO3 [stroma_0] <-> H2CO3 [cytosol_0] | several | - | unknown gene | -
rxn10826_m0: H2CO3 transport | H2CO3 [mitochondria_0] <-> H2CO3 [cytosol_0] | several | - | unknown gene | -
rxn10826_v0: H2CO3 transport | H2CO3 [vacuole_0] <-> H2CO3 [cytosol_0] | several | - | unknown gene | -
rxn10826_x0: H2CO3 transport | H2CO3 [peroxisome_0] <-> H2CO3 [cytosol_0] | several | - | unknown gene | -
rxn10832_d0: CoA transporter | CoA [stroma_0] <-> CoA [cytosol_0] | several | - | unknown gene | -
rxn10832_m0: CoA transporter | CoA [mitochondria_0] <-> CoA [cytosol_0] | several | - | unknown gene | -
rxn10867_d0: Nicotinamide transport d0 | Nicotinamide [stroma_0] <-> Nicotinamide [cytosol_0] | several | - | unknown gene | -
rxn10867_m0: Nicotinamide transport m0 | Nicotinamide [mitochondria_0] <-> Nicotinamide [cytosol_0] | several | - | unknown gene | -
rxn10923_d0: EX_akg_e | 2-Oxoglutarate [stroma_0] <-> 2-Oxoglutarate [cytosol_0] | several | - | unknown gene | -
rxn10923_m0: EX_akg_e | 2-Oxoglutarate [mitochondria_0] <-> 2-Oxoglutarate [cytosol_0] | several | - | unknown gene | -
rxn10923_x0: EX_akg_e | 2-Oxoglutarate [peroxisome_0] <-> 2-Oxoglutarate [cytosol_0] | several | - | unknown gene | -
rxn10952_d0: EX_succ_e | Succinate [stroma_0] <-> Succinate [cytosol_0] | several | - | unknown gene | -
rxn10952_m0: EX_succ_e | Succinate [mitochondria_0] <-> Succinate [cytosol_0] | several | - | unknown gene | -
rxn10952_x0: EX_succ_e | Succinate [peroxisome_0] <-> Succinate [cytosol_0] | several | - | unknown gene | -
rxn11013_d0: EX_fum_e | Fumarate [stroma_0] <-> Fumarate [cytosol_0] | several | - | unknown gene | -
rxn11013_m0: EX_fum_e | Fumarate [mitochondria_0] <-> Fumarate [cytosol_0] | several | - | unknown gene | -
rxn11013_x0: EX_fum_e | Fumarate [peroxisome_0] <-> Fumarate [cytosol_0] | several | - | unknown gene | -
rxn12426_d0: transport of glycolate [cytosol-extraorganism](passive) | Glycolate [stroma_0] <-> Glycolate [cytosol_0] | several | - | unknown gene | -
rxn12426_m0: transport of glycolate [cytosol-extraorganism](passive) | Glycolate [mitochondria_0] <-> Glycolate [cytosol_0] | several | - | unknown gene | -
rxn12426_x0: transport of glycolate [cytosol-extraorganism](passive) | Glycolate [peroxisome_0] <-> Glycolate [cytosol_0] | several | - | unknown gene | -
rxn13213_d0: acetyl-CoA transport, nuclear | Acetyl-CoA [stroma_0] <-> Acetyl-CoA [cytosol_0] | several | - | unknown gene | -
rxn13213_m0: acetyl-CoA transport, nuclear | Acetyl-CoA [mitochondria_0] <-> Acetyl-CoA [cytosol_0] | several | - | unknown gene | -
rxn13290_d0: farnesyl diphosphate transport (mitochondrial) | Farnesyldiphosphate [stroma_0] <-> Farnesyldiphosphate [cytosol_0] | several | - | unknown gene | -
rxn13360_d0: NADP transporter | NADP [stroma_0] <-> NADP [cytosol_0] | several | - | unknown gene | -
rxn13360_m0: NADP transporter | NADP [mitochondria_0] <-> NADP [cytosol_0] | several | - | unknown gene | -
rxn13361_d0: NAD plus transport Peroxisomal membrane d0 | NAD [stroma_0] <-> NAD [cytosol_0] | several | - | unknown gene | -
rxn13361_m0: NAD plus transport Peroxisomal membrane m0 | NAD [mitochondria_0] <-> NAD [cytosol_0] | several | - | unknown gene | -
rxn13365_d0: Oxaloacetate transport | Oxaloacetate [stroma_0] <-> Oxaloacetate [cytosol_0] | several | - | unknown gene | -
rxn13365_m0: Oxaloacetate transport | Oxaloacetate [mitochondria_0] <-> Oxaloacetate [cytosol_0] | several | - | unknown gene | -
rxn13365_x0: Oxaloacetate transport | Oxaloacetate [peroxisome_0] <-> Oxaloacetate [cytosol_0] | several | - | unknown gene | -
rxn13726_j0: NADH dehydrogenase (ubiquinone-8 & 4 protons) | NADH [mitochondria_0] + 5 H+ [mitochondria_0] + Ubiquinone-8 [mitochondria_0] -> NAD [mitochondria_0] + 4 H+ [mitochondria_IMMem_0] + Ubiquinol-8 [mitochondria_0] | several | 1.6.5.3 | PGSC0003DMT400071247 or PGSC0003DMT400001528 or PGSC0003DMT400030293 or (PGSC0003DMT400078153 or PGSC0003DMT400040137) or PGSC0003DMT400074367 or PGSC0003DMT400010919 or PGSC0003DMT400058536 or PGSC0003DMT400059484 or PGSC0003DMT400025629 or PGSC0003DMT400047010 or (PGSC0003DMT400012096 or PGSC0003DMT400012230) or PGSC0003DMT400003262 or PGSC0003DMT400049678 or PGSC0003DMT400034638 or PGSC0003DMT400079469 or PGSC0003DMT400048854 or PGSC0003DMT400073819 or (PGSC0003DMT400084285 or PGSC0003DMT400001914) | -
rxn13822_d0: deoxyadenosine transport | 5'-Deoxyadenosine [stroma_0] <-> 5'-Deoxyadenosine [cytosol_0] | several | - | unknown gene | -
rxn13822_m0: deoxyadenosine transport | 5'-Deoxyadenosine [mitochondria_0] <-> 5'-Deoxyadenosine [cytosol_0] | several | - | unknown gene | -
rxn28606_d0: TRANS-RXNAVI-26408 | Oleate [stroma_0] <-> Oleate [cytosol_0] | several | - | unknown gene | -
rxn29086_d0: EX_gln_L_e | L-Glutamine [stroma_0] <-> L-Glutamine [cytosol_0] | several | - | unknown gene | -
rxn29086_m0: EX_gln_L_e | L-Glutamine [mitochondria_0] <-> L-Glutamine [cytosol_0] | several | - | unknown gene | -
rxn29086_x0: EX_gln_L_e | L-Glutamine [peroxisome_0] <-> L-Glutamine [cytosol_0] | several | - | unknown gene | -
rxn29122_m0: TRANS-RXN0-240.cp | BIOT [mitochondria_0] <-> BIOT [cytosol_0] | several | - | unknown gene | -
rxn29240_d0: JM_Cre_737 | ATP [cytosol_0] + ADP [stroma_0] <-> ATP [stroma_0] + ADP [cytosol_0] | several | - | unknown gene | -
rxn29240_m0: JM_Cre_737 | ATP [cytosol_0] + ADP [mitochondria_0] <-> ATP [mitochondria_0] + ADP [cytosol_0] | several | - | unknown gene | -
rxn29240_v0: JM_Cre_737 | ATP [cytosol_0] + ADP [vacuole_0] <-> ATP [vacuole_0] + ADP [cytosol_0] | several | - | unknown gene | -
rxn29246_d0: TRANS-RXNAVI-12503.ce | beta-D-Glucose 6-phosphate [stroma_0] <-> beta-D-Glucose 6-phosphate [cytosol_0] | several | - | unknown gene | -
rxn29318_d0: ABC TRANSPORTER 1 | ATP [stroma_0] <-> ATP [cytosol_0] | several | - | unknown gene | -
rxn29318_m0: ABC TRANSPORTER 1 | ATP [mitochondria_0] <-> ATP [cytosol_0] | several | - | unknown gene | -
rxn29318_v0: ABC TRANSPORTER 1 | ATP [vacuole_0] <-> ATP [cytosol_0] | several | - | unknown gene | -
rxn29325_d0: CTP transport via diffusion | CTP [stroma_0] <-> CTP [cytosol_0] | several | - | unknown gene | -
rxn29325_m0: CTP transport via diffusion | CTP [mitochondria_0] <-> CTP [cytosol_0] | several | - | unknown gene | -
rxn29325_v0: CTP transport via diffusion | CTP [vacuole_0] <-> CTP [cytosol_0] | several | - | unknown gene | -
rxn29342_d0: TRANS-RXNAVI-26378 | UTP [stroma_0] <-> UTP [cytosol_0] | several | - | unknown gene | -
rxn29342_m0: TRANS-RXNAVI-26378 | UTP [mitochondria_0] <-> UTP [cytosol_0] | several | - | unknown gene | -
rxn29342_v0: TRANS-RXNAVI-26378 | UTP [vacuole_0] <-> UTP [cytosol_0] | several | - | unknown gene | -
rxn29733_d0: PPI transport | PPi [stroma_0] <-> PPi [cytosol_0] | several | - | unknown gene | -
rxn29733_m0: PPI transport | PPi [mitochondria_0] <-> PPi [cytosol_0] | several | - | unknown gene | -
rxn29733_v0: PPI transport | PPi [vacuole_0] <-> PPi [cytosol_0] | several | - | unknown gene | -
rxn29733_x0: PPI transport | PPi [peroxisome_0] <-> PPi [cytosol_0] | several | - | unknown gene | -
rxn29785_d0: TRANS-RXNAVI-26920.ce | NADH [stroma_0] <-> NADH [cytosol_0] | several | - | unknown gene | -
rxn29785_m0: TRANS-RXNAVI-26920.ce | NADH [mitochondria_0] <-> NADH [cytosol_0] | several | - | unknown gene | -
rxn31154_d0: Ex16 | hn [extracellular_0] <-> hn [stroma_0] | several | - | unknown gene | -
rxn31160_m0: AMP transport via diffusion | AMP [mitochondria_0] <-> AMP [cytosol_0] | several | - | unknown gene | -
rxn31167_d0: JM_Cre_725 | Glyceraldehyde3-phosphate [stroma_0] <-> Glyceraldehyde3-phosphate [cytosol_0] | several | - | unknown gene | -
rxn31167_m0: JM_Cre_725 | Glyceraldehyde3-phosphate [mitochondria_0] <-> Glyceraldehyde3-phosphate [cytosol_0] | several | - | unknown gene | -
rxn31167_x0: JM_Cre_725 | Glyceraldehyde3-phosphate [peroxisome_0] <-> Glyceraldehyde3-phosphate [cytosol_0] | several | - | unknown gene | -
rxn31168_d0: TCP8 | Glycerone-phosphate [stroma_0] <-> Glycerone-phosphate [cytosol_0] | several | - | unknown gene | -
rxn31168_m0: TCP8 | Glycerone-phosphate [mitochondria_0] <-> Glycerone-phosphate [cytosol_0] | several | - | unknown gene | -
rxn31168_x0: TCP8 | Glycerone-phosphate [peroxisome_0] <-> Glycerone-phosphate [cytosol_0] | several | - | unknown gene | -
rxn31169_d0: TPT APE2 ACCLIMATION OF PHOTOSYNTHESIS TO ENVIRONMENT d0 | 3-Phosphoglycerate [stroma_0] <-> 3-Phosphoglycerate [cytosol_0] | several | - | unknown gene | -
rxn31169_m0: TPT APE2 ACCLIMATION OF PHOTOSYNTHESIS TO ENVIRONMENT m0 | 3-Phosphoglycerate [mitochondria_0] <-> 3-Phosphoglycerate [cytosol_0] | several | - | unknown gene | -
rxn31169_x0: TPT APE2 ACCLIMATION OF PHOTOSYNTHESIS TO ENVIRONMENT x0 | 3-Phosphoglycerate [peroxisome_0] <-> 3-Phosphoglycerate [cytosol_0] | several | - | unknown gene | -
rxn31358_d0: AMP transport via diffusion | AMP [stroma_0] <-> AMP [cytosol_0] | several | - | unknown gene | -
rxn31828_d0: 10-Formyltetrahydrofolate transport via diffusion | 10-Formyltetrahydrofolate [stroma_0] <-> 10-Formyltetrahydrofolate [cytosol_0] | several | - | PGSC0003DMT400082086 or PGSC0003DMT400009091 or PGSC0003DMT400042051 | -
rxn31828_m0: 10-Formyltetrahydrofolate transport via diffusion | 10-Formyltetrahydrofolate [mitochondria_0] <-> 10-Formyltetrahydrofolate [cytosol_0] | several | - | PGSC0003DMT400082086 or PGSC0003DMT400009091 or PGSC0003DMT400042051 | -
rxn31828_v0: 10-Formyltetrahydrofolate transport via diffusion | 10-Formyltetrahydrofolate [vacuole_0] <-> 10-Formyltetrahydrofolate [cytosol_0] | several | - | PGSC0003DMT400082086 or PGSC0003DMT400009091 or PGSC0003DMT400042051 | -
rxn31927_d0: d0 | Thiamine phosphate [stroma_0] <-> Thiamine phosphate [cytosol_0] | several | - | unknown gene | -
rxn32037_d0: d0 | Pyridoxine phosphate [stroma_0] <-> Pyridoxine phosphate [cytosol_0] | several | - | unknown gene | -
rxn32037_m0: m0 | Pyridoxine phosphate [mitochondria_0] <-> Pyridoxine phosphate [cytosol_0] | several | - | unknown gene | -
rxn32037_x0: x0 | Pyridoxine phosphate [peroxisome_0] <-> Pyridoxine phosphate [cytosol_0] | several | - | unknown gene | -
rxn32435_d0: D-glycerate transport via diffusion | Glycerate [stroma_0] <-> Glycerate [cytosol_0] | several | - | unknown gene | -
rxn32435_m0: D-glycerate transport via diffusion | Glycerate [mitochondria_0] <-> Glycerate [cytosol_0] | several | - | unknown gene | -
rxn32435_x0: D-glycerate transport via diffusion | Glycerate [peroxisome_0] <-> Glycerate [cytosol_0] | several | - | unknown gene | -
rxn32592_d0: JM_Cre_685 | Chorismate [stroma_0] <-> Chorismate [cytosol_0] | several | - | unknown gene | -
rxn32592_m0: JM_Cre_685 | Chorismate [mitochondria_0] <-> Chorismate [cytosol_0] | several | - | unknown gene | -
rxn32592_x0: JM_Cre_685 | Chorismate [peroxisome_0] <-> Chorismate [cytosol_0] | several | - | unknown gene | -
rxn32628_d0: d0 | 5-Formyltetrahydrofolate [stroma_0] <-> 5-Formyltetrahydrofolate [cytosol_0] | several | - | PGSC0003DMT400082086 or PGSC0003DMT400009091 or PGSC0003DMT400042051 | -
rxn32628_m0: m0 | 5-Formyltetrahydrofolate [mitochondria_0] <-> 5-Formyltetrahydrofolate [cytosol_0] | several | - | PGSC0003DMT400082086 or PGSC0003DMT400009091 or PGSC0003DMT400042051 | -
rxn32628_v0: v0 | 5-Formyltetrahydrofolate [vacuole_0] <-> 5-Formyltetrahydrofolate [cytosol_0] | several | - | PGSC0003DMT400082086 or PGSC0003DMT400009091 or PGSC0003DMT400042051 | -
rxn33186_d0: d0 | NADPH [stroma_0] <-> NADPH [cytosol_0] | several | - | unknown gene | -
rxn33186_m0: m0 | NADPH [mitochondria_0] <-> NADPH [cytosol_0] | several | - | unknown gene | -
rxn34362_d0: dimethylallyl-diphosphate transport | DMAPP [stroma_0] <-> DMAPP [cytosol_0] | several | - | unknown gene | -
rxn34364_d0: beta fructose 6 phosphate transport chloroplast d0 | 6-O-phosphonato-beta-D-fructofuranose [stroma_0] <-> 6-O-phosphonato-beta-D-fructofuranose [cytosol_0] | several | - | unknown gene | -
rxn38788_m0: KAPA transport Peroxisomal membrane m0 | 8-Amino-7-oxononanoate [mitochondria_0] <-> 8-Amino-7-oxononanoate [cytosol_0] | several | - | unknown gene | -
rxn38788_x0: KAPA transport Peroxisomal membrane x0 | 8-Amino-7-oxononanoate [peroxisome_0] <-> 8-Amino-7-oxononanoate [cytosol_0] | several | - | unknown gene | -
rxn38795_m0: hydroxymethyldihydropterin transport Mitochondrial membrane m0 | 6-hydroxymethyl dihydropterin [mitochondria_0] <-> 6-hydroxymethyl dihydropterin [cytosol_0] | several | - | unknown gene | -
rxn39241_d0: 5-Methyltetrahydrofolate transport via diffusion | 5-Methyltetrahydrofolate [cytosol_0] <-> 5-Methyltetrahydrofolate [stroma_0] | several | - | PGSC0003DMT400082086 or PGSC0003DMT400009091 or PGSC0003DMT400042051 | -
rxn39241_m0: 5-Methyltetrahydrofolate transport via diffusion | 5-Methyltetrahydrofolate [cytosol_0] <-> 5-Methyltetrahydrofolate [mitochondria_0] | several | - | PGSC0003DMT400082086 or PGSC0003DMT400009091 or PGSC0003DMT400042051 | -
rxn39241_v0: 5-Methyltetrahydrofolate transport via diffusion | 5-Methyltetrahydrofolate [cytosol_0] <-> 5-Methyltetrahydrofolate [vacuole_0] | several | - | PGSC0003DMT400082086 or PGSC0003DMT400009091 or PGSC0003DMT400042051 | -
rxn39242_d0: 5,10-Methylenetetrahydrofolate transport, diffusion | 5-10-Methylenetetrahydrofolate [cytosol_0] <-> 5-10-Methylenetetrahydrofolate [stroma_0] | several | - | PGSC0003DMT400082086 or PGSC0003DMT400009091 or PGSC0003DMT400042051 | -
rxn39242_m0: 5,10-Methylenetetrahydrofolate transport, diffusion | 5-10-Methylenetetrahydrofolate [cytosol_0] <-> 5-10-Methylenetetrahydrofolate [mitochondria_0] | several | - | PGSC0003DMT400082086 or PGSC0003DMT400009091 or PGSC0003DMT400042051 | -
rxn39242_v0: 5,10-Methylenetetrahydrofolate transport, diffusion | 5-10-Methylenetetrahydrofolate [cytosol_0] <-> 5-10-Methylenetetrahydrofolate [vacuole_0] | several | - | PGSC0003DMT400082086 or PGSC0003DMT400009091 or PGSC0003DMT400042051 | -
rxn39243_d0: 5 10 Methylenyltetrahydrofolate Transport d0 | 5-10-Methenyltetrahydrofolate [cytosol_0] <-> 5-10-Methenyltetrahydrofolate [stroma_0] | several | - | PGSC0003DMT400082086 or PGSC0003DMT400009091 or PGSC0003DMT400042051 | -
rxn39243_m0: 5 10 Methylenyltetrahydrofolate Transport m0 | 5-10-Methenyltetrahydrofolate [cytosol_0] <-> 5-10-Methenyltetrahydrofolate [mitochondria_0] | several | - | PGSC0003DMT400082086 or PGSC0003DMT400009091 or PGSC0003DMT400042051 | -
rxn39243_v0: 5 10 Methylenyltetrahydrofolate Transport v0 | 5-10-Methenyltetrahydrofolate [cytosol_0] <-> 5-10-Methenyltetrahydrofolate [vacuole_0] | several | - | PGSC0003DMT400082086 or PGSC0003DMT400009091 or PGSC0003DMT400042051 | -
rxn39244_d0: Hydrouracil Transport d0 | Hydrouracil [cytosol_0] <-> Hydrouracil [stroma_0] | several | - | unknown gene | -
rxn39249_m0: S Adenosyl 4 methylthio 2 oxobutanoate Transport m0 | S-Adenosyl-4-methylthio-2-oxobutanoate [cytosol_0] <-> S-Adenosyl-4-methylthio-2-oxobutanoate [mitochondria_0] | several | - | unknown gene | -
rxn39253_d0: Solanesyl diphosphate Transport d0 | Solanesyl diphosphate [cytosol_0] <-> Solanesyl diphosphate [stroma_0] | several | - | unknown gene | -
rxn39253_m0: Solanesyl diphosphate Transport m0 | Solanesyl diphosphate [cytosol_0] <-> Solanesyl diphosphate [mitochondria_0] | several | - | unknown gene | -
rxn39254_m0: Ubiquinone 9 Transport m0 | 2,3-dimethoxy-5-methyl-6-[(2E,6E,10E,14E,18E,22E,26E,30E)-3,7,11,15,19,23,27,31,35-nonamethylhexatriaconta-2,6,10,14,18,22,26,30,34-nonaen-1-yl]benzene-1,4-diol [cytosol_0] <-> 2,3-dimethoxy-5-methyl-6-[(2E,6E,10E,14E,18E,22E,26E,30E)-3,7,11,15,19,23,27,31,35-nonamethylhexatriaconta-2,6,10,14,18,22,26,30,34-nonaen-1-yl]benzene-1,4-diol [mitochondria_0] | several | - | unknown gene | -
rxn39255_d0: Plastoquinone Transport d0 | Plastoquinol-9 [cytosol_0] <-> Plastoquinol-9 [stroma_0] | several | - | unknown gene | -
rxn13689_j0: cytochrome-c reductase (ubiquinol8: 4 protons translocated) | 2 H+ [mitochondria_0] + 2 Cytochrome c3+ [mitochondria_0] + Ubiquinol-8 [mitochondria_0] <-> 4 H+ [mitochondria_IMMem_0] + 2 Cytochrome c2+ [mitochondria_0] + Ubiquinone-8 [mitochondria_0] | several | 1.10.2.2 | PGSC0003DMT400000784 or (PGSC0003DMT400072957 or PGSC0003DMT400003437) or PGSC0003DMT400041105 or PGSC0003DMT400029621 or PGSC0003DMT400074807 or (PGSC0003DMT400078304 or PGSC0003DMT400053200) or PGSC0003DMT400015171 or (PGSC0003DMT400052104 or PGSC0003DMT400073726 or PGSC0003DMT400073387) | -
rxn35347_j0: cytochrome c oxidase Complex IV | O2 [mitochondria_0] + 8 H+ [mitochondria_0] + 4 Cytochrome c2+ [mitochondria_0] -> 2 H2O [mitochondria_0] + 4 H+ [mitochondria_IMMem_0] + 4 Cytochrome c3+ [mitochondria_0] | several | - | PGSC0003DMT400007684 or (PGSC0003DMT400073686 or PGSC0003DMT400073483) | -

Genes: PGSC0003DMT400082086, PGSC0003DMT400009091, PGSC0003DMT400042051, PGSC0003DMT400014840, PGSC0003DMT400031938, PGSC0003DMT400000784, PGSC0003DMT400072957, PGSC0003DMT400003437, PGSC0003DMT400041105, PGSC0003DMT400029621, PGSC0003DMT400074807, PGSC0003DMT400078304, PGSC0003DMT400053200, PGSC0003DMT400015171, PGSC0003DMT400052104, PGSC0003DMT400073726, PGSC0003DMT400073387, PGSC0003DMT400071247, PGSC0003DMT400001528, PGSC0003DMT400030293, PGSC0003DMT400078153, PGSC0003DMT400040137, PGSC0003DMT400074367, PGSC0003DMT400010919, PGSC0003DMT400058536, PGSC0003DMT400059484, PGSC0003DMT400025629, PGSC0003DMT400047010, PGSC0003DMT400012096, PGSC0003DMT400012230, PGSC0003DMT400003262, PGSC0003DMT400049678, PGSC0003DMT400034638, PGSC0003DMT400079469, PGSC0003DMT400048854, PGSC0003DMT400073819, PGSC0003DMT400084285, PGSC0003DMT400001914, PGSC0003DMT400007684, PGSC0003DMT400073686, PGSC0003DMT400073483